L-tryptophan biosynthesis in an organism or community that the file does not name
Subsystem of L_lactis_3A (DriesClose/Validation-PaRMMoSaHN), a genome-scale metabolic model of an organism or community that the file does not name. It holds 7 reactions and 8 genes.

- NH3 + Chorismate → H2O + H+ + Pyruvate + Anthranilate in the cytosol. chorismate pyruvate-lyase (amino-accepting; anthranilate-forming) (EC 4.1.3.27), encoded by (EABAIN_07080 or EABAIN_07560) and EABAIN_07565.
- PRPP + Anthranilate → PPi + H+ + N-5-phosphoribosyl-anthranilate in the cytosol. N-(5-Phospho-D-ribosyl)anthranilate:pyrophosphate phosphoribosyl-transferase (EC 2.4.2.18), encoded by EABAIN_07555.
- N-5-phosphoribosyl-anthranilate ⇌ 1-(2-carboxyphenylamino)-1-deoxyribulose 5-phosphate in the cytosol. N-(5-Phospho-beta-D-ribosyl)anthranilate ketol-isomerase (EC 5.3.1.24), encoded by EABAIN_07545.
- H+ + 1-(2-carboxyphenylamino)-1-deoxyribulose 5-phosphate → H2O + CO2 + Indoleglycerol phosphate in the cytosol. 1-(2-Carboxyphenylamino)-1-deoxy-D-ribulose-5-phosphate carboxy-lyase(cyclizing) (EC 4.1.1.48), encoded by EABAIN_07550.
- Indoleglycerol phosphate ⇌ indol + Glyceraldehyde3-phosphate in the cytosol. (1S,2R)-1-C-(indol-3-yl)glycerol 3-phosphate D-glyceraldehyde-3-phosphate-lyase (EC 4.2.1.20), encoded by EABAIN_07530 and EABAIN_07535.
- L-Serine + indol → H2O + L-Tryptophan in the cytosol. L-serine hydro-lyase (adding indole; L-tryptophan-forming) (EC 4.2.1.20), encoded by EABAIN_07530 and EABAIN_07535.
- L-Glutamine + Chorismate → H+ + Pyruvate + L-Glutamate + Anthranilate in the cytosol. Chorismate pyruvate-lyase (amino-accepting) (EC 4.1.3.27), encoded by (EABAIN_07080 or EABAIN_07560) and EABAIN_07565.

Genes: EABAIN_07530, EABAIN_07535, EABAIN_07080, EABAIN_07560, EABAIN_07565, EABAIN_07555, EABAIN_07550, EABAIN_07545